AGORA2 Klebsiella pneumoniae VAKPC297: Pyrimidine catabolism
Organism: Klebsiella pneumoniae VAKPC297
18 reactions and 25 genes.
Reactions are grouped by the subsystem they have in other AGORA2 strains.

reaction | equation | compartment | EC | gene rule | PMID
2DOHMC5DPT: ATP:2-deoxy-5-hydroxymethylcytidine-5-diphosphate phosphotransferase | 2-Deoxy-5-hydroxymethylcytidine-5-diphosphate + ATP ⇌ 2-Deoxy-5-hydroxymethylcytidine-5-triphosphate + ADP | cytoplasm | - | WP_004144312.1 | -
CSND: Cytosine Deaminase | cytosine + Water + proton → Ammonium + uracil | cytoplasm | 3.5.4.1 | HK45_RS05905 or WP_002894156.1 or HK45_RS07995 or WP_002920241.1 or HK45_RS20590 | -
PYNP2r: Pyrimidine-Nucleoside Phosphorylase (Uracil) | hydrogenphosphate + Uridine ⇌ alpha-D-Ribose 1-phosphate + uracil | cytoplasm | 2.4.2.2, 2.4.2.3 | WP_002883419.1 or HK45_RS21270 | -
DCTPAH: dCTP aminohydrolase (dUMP-forming) | dCTP + 2 Water → dUMP + Ammonium + Diphosphate | cytoplasm | - | WP_002912869.1 or HK45_RS15010 | -
NTD1: 5-Nucleotidase (dUMP) | dUMP + Water → Deoxyuridine + hydrogenphosphate | cytoplasm | 3.1.3.5, 3.1.3.89 | HK45_RS22305 or HK45_RS11435 or HK45_RS07075 | -
DHPM1: Dihydropyrimidinase (5, 6-Dihydrouracil) | 5,6-dihydrouracil + Water → N-carbamoyl-beta-alaninate + proton | cytoplasm | 3.5.2.2 | HK45_RS08240 or HK45_RS00075 or HK45_RS23375 | -
UPPN: B-Ureidopropionase | N-carbamoyl-beta-alaninate + Water + 2 proton → beta-alanine + Carbon dioxide + Ammonium | cytoplasm | 3.5.1.6 | HK45_RS24280 | -
DHPM2: Dihydropyrimidinase (Dihydrothymine) | 5,6-dihydrothymine + Water → 3-Ureidoisobutyrate + proton | cytoplasm | 3.5.2.2 | HK45_RS23375 or HK45_RS00075 or HK45_RS08240 | -
BUP2: Beta-Ureidopropionase (D-3-Amino-Isobutanoate Forming) | 3-Ureidoisobutyrate + Water + 2 proton → D-3-Amino-isobutanoate + Carbon dioxide + Ammonium | cytoplasm | - | HK45_RS24280 | -
DUTPDP: DUTP Diphosphatase | dUTP + Water → dUMP + proton + Diphosphate | cytoplasm | 3.6.1.-, 3.6.1.23, 3.6.1.9 | WP_004145270.1 or HK45_RS03905 or HK45_RS17175 or WP_004141974.1 or WP_004144532.1 | -
MCSNAH1r: 5-Methylcytosine aminohydrolase | 5-Methylcytosine + Water + proton → Ammonium + Thymine | cytoplasm | 3.5.4.1 | WP_002894156.1 or HK45_RS05905 or HK45_RS07995 or HK45_RS20590 or WP_002920241.1 | -
TMDPP: Thymidine Phosphorylase | hydrogenphosphate + Thymidine ⇌ 2-Deoxy-D-ribose 1-phosphate + Thymine | cytoplasm | 2.4.2.2, 2.4.2.4 | HK45_RS17795 or WP_002887787.1 | -
NTD2: 5-Nucleotidase (UMP) | Water + UMP → hydrogenphosphate + Uridine | cytoplasm | 3.1.3.5 | HK45_RS11435 or HK45_RS22305 | -
NTD3: 5-Nucleotidase (dCMP) | dCMP + Water → Deoxycytidine + hydrogenphosphate | cytoplasm | 3.1.3.5, 3.1.3.89 | HK45_RS22305 or HK45_RS11435 | -
DCYTD: Deoxycytidine Deaminase | Deoxycytidine + Water + proton → Deoxyuridine + Ammonium | cytoplasm | 3.5.4.5 | WP_002912869.1 or HK45_RS15010 or HK45_RS11555 | -
NTD4: 5-Nucleotidase (CMP) | CMP + Water → Cytidine + hydrogenphosphate | cytoplasm | 3.1.3.5, 3.1.3.91 | HK45_RS11435 or HK45_RS22305 | -
CYTD: Cytidine Deaminase | Cytidine + Water + proton → Ammonium + Uridine | cytoplasm | 3.5.4.5 | HK45_RS15010 or WP_002912869.1 or HK45_RS11555 | -
NTD5: 5-Nucleotidase (dTMP) | dTMP + Water → hydrogenphosphate + Thymidine | cytoplasm | 3.1.3.35, 3.1.3.5, 3.1.3.89 | HK45_RS22305 or HK45_RS11435 | -